A KEGG organism pathway
Organism: Methanospirillum stamsii (Prokaryotes > Archaea > Methanobacteriota > Methanospirillum)
Derived from the reference map by orthology, which does not show that the pathway is active here.
Only part of this genome's gene assignments is listed here.

Reactions:
- Succinate <=> Succinyl-CoA. ATP + Succinate + CoA <=> ADP + Orthophosphate + Succinyl-CoA (R00405, EC 6.2.1.5). Catalysed by succinyl-CoA synthetase alpha subunit: sucD (ACKUB1_10565).
- D-Glyceraldehyde 3-phosphate <=> Glycerone phosphate (R01015, EC 5.3.1.1). Catalysed by triosephosphate isomerase (TIM): tpiA (ACKUB1_14400).
- Formylmethanofuran <=> 5-Formyl-5,6,7,8-tetrahydromethanopterin. Formylmethanofuran + 5,6,7,8-Tetrahydromethanopterin <=> Methanofuran + 5-Formyl-5,6,7,8-tetrahydromethanopterin (R03390, EC 2.3.1.101). Catalysed by formylmethanofuran--tetrahydromethanopterin N-formyltransferase: fhcD (ACKUB1_02610).
- 5-Methyl-5,6,7,8-tetrahydromethanopterin + Coenzyme M => 2-(Methylthio)ethanesulfonate. 5-Methyl-5,6,7,8-tetrahydromethanopterin + Coenzyme M + 2 Sodium cation(side 1) <=> 5,6,7,8-Tetrahydromethanopterin + 2-(Methylthio)ethanesulfonate + 2 Sodium cation(side 2) (R04347, EC 7.2.1.4). Catalysed by tetrahydromethanopterin S-methyltransferase subunit A: mtrA (ACKUB1_04230), mtrA (ACKUB1_04240); tetrahydromethanopterin S-methyltransferase subunit C: mtrC (ACKUB1_04220); tetrahydromethanopterin S-methyltransferase subunit D: mtrD (ACKUB1_04215); tetrahydromethanopterin S-methyltransferase subunit E: mtrE (ACKUB1_04210).
- 2-(Methylthio)ethanesulfonate + Coenzyme B <=> Methane + Coenzyme M 7-mercaptoheptanoylthreonine-phosphate heterodisulfide. Coenzyme B + 2-(Methylthio)ethanesulfonate <=> Coenzyme M 7-mercaptoheptanoylthreonine-phosphate heterodisulfide + Methane (R04541, EC 2.8.4.1). Catalysed by methyl-coenzyme M reductase gamma subunit: mcrG (ACKUB1_04125).
- Coenzyme M 7-mercaptoheptanoylthreonine-phosphate heterodisulfide <=> Coenzyme B + Coenzyme M. Coenzyme B + Coenzyme M + 2 Oxidized ferredoxin <=> Coenzyme M 7-mercaptoheptanoylthreonine-phosphate heterodisulfide + 2 Reduced ferredoxin + 2 H+ (R11931, EC 1.8.7.3). Catalysed by heterodisulfide reductase subunit C2: hdrC (ACKUB1_02755).
- Coenzyme M 7-mercaptoheptanoylthreonine-phosphate heterodisulfide <=> Coenzyme B + Coenzyme M. Coenzyme B + Coenzyme M + 2 Coenzyme F420 + 2 Reduced ferredoxin + 2 H+ <=> Coenzyme M 7-mercaptoheptanoylthreonine-phosphate heterodisulfide + 2 Reduced coenzyme F420 + 2 Oxidized ferredoxin (R11928, EC 1.8.98.4). Catalysed by heterodisulfide reductase subunit C2: hdrC.
- Coenzyme M 7-mercaptoheptanoylthreonine-phosphate heterodisulfide <=> Coenzyme B + Coenzyme M. Coenzyme B + Coenzyme M + 2 Reduced ferredoxin + 2 H+ <=> Coenzyme M 7-mercaptoheptanoylthreonine-phosphate heterodisulfide + 2 Oxidized ferredoxin + 2 Hydrogen (R11943, EC 1.8.98.5). Catalysed by heterodisulfide reductase subunit C2: hdrC.
- Coenzyme M 7-mercaptoheptanoylthreonine-phosphate heterodisulfide <=> Coenzyme B + Coenzyme M. Coenzyme B + Coenzyme M + 2 Reduced ferredoxin + 2 CO2 + 2 H+ <=> Coenzyme M 7-mercaptoheptanoylthreonine-phosphate heterodisulfide + 2 Oxidized ferredoxin + 2 Formate (R11944, EC 1.8.98.6). Catalysed by heterodisulfide reductase subunit C2: hdrC; formate dehydrogenase (coenzyme F420) alpha subunit: fdhF (ACKUB1_02635), fdhF (ACKUB1_02735), fdhF (ACKUB1_03365), fdhF (ACKUB1_03375), fdhF (ACKUB1_15315).
- Sulfoacetaldehyde <=> Coenzyme M. [Protein]-S-sulfanyl-L-cysteine + Sulfoacetaldehyde + 4 Reduced ferredoxin + 4 H+ <=> [Protein]-L-cysteine + Coenzyme M + 4 Oxidized ferredoxin (R09153, EC 2.8.1.17). Catalysed by sulfoacetaldehyde sulfurtransferase: ACKUB1_06780.
- Sirohydrochlorin <=> Nickel-sirohydrochlorin. Sirohydrochlorin + Nickel(2+) <=> Nickel-sirohydrochlorin + 2 H+ (R11626, EC 4.99.1.11). Catalysed by sirohydrochlorin cobalto/nickelchelatase: cfbA (ACKUB1_15615).
- L-Glutamyl-tRNA(Glu) <=> (S)-4-Amino-5-oxopentanoate. L-Glutamyl-tRNA(Glu) + NADPH + H+ <=> (S)-4-Amino-5-oxopentanoate + tRNA(Glu) + NADP+ (R04109, EC 1.2.1.70). Catalysed by glutamyl-tRNA reductase: hemA (ACKUB1_09785).
- 2-Phospho-D-glycerate <=> 3-Phospho-D-glycerate (R01518, EC 5.4.2.11). Catalysed by 2,3-bisphosphoglycerate-dependent phosphoglycerate mutase: gpmA (ACKUB1_04955).
- Formate <=> CO2. Formate + Coenzyme F420 <=> CO2 + Reduced coenzyme F420 (R10797, EC 1.17.98.3). Catalysed by formate dehydrogenase (coenzyme F420) alpha subunit: fdhF.
- Links Coenzyme M + 5-Methyl-H4SPT and 2-(Methylthio)ethanesulfonate + Tetrahydrosarcinapterin. 5-Methyl-H4SPT + Coenzyme M + 2 Sodium cation(side 1) <=> Tetrahydrosarcinapterin + 2-(Methylthio)ethanesulfonate + 2 Sodium cation(side 2) (R12291, EC 7.2.1.4). Catalysed by tetrahydromethanopterin S-methyltransferase subunit A: mtrA; tetrahydromethanopterin S-methyltransferase subunit C: mtrC; tetrahydromethanopterin S-methyltransferase subunit D: mtrD; tetrahydromethanopterin S-methyltransferase subunit E: mtrE.
- LL-2,6-Diaminoheptanedioate <=> meso-2,6-Diaminoheptanedioate (R02735, EC 5.1.1.7). Catalysed by diaminopimelate epimerase: dapF (ACKUB1_04995).
- 2,3,4,5-Tetrahydrodipicolinate <=> (2S,4S)-4-Hydroxy-2,3,4,5-tetrahydrodipicolinate. 2,3,4,5-Tetrahydrodipicolinate + NAD+ + H2O <=> (2S,4S)-4-Hydroxy-2,3,4,5-tetrahydrodipicolinate + NADH + H+ (R04198, EC 1.17.1.8). Catalysed by 4-hydroxy-tetrahydrodipicolinate reductase: dapB (ACKUB1_01390).
- 2,3,4,5-Tetrahydrodipicolinate <=> (2S,4S)-4-Hydroxy-2,3,4,5-tetrahydrodipicolinate. 2,3,4,5-Tetrahydrodipicolinate + NADP+ + H2O <=> (2S,4S)-4-Hydroxy-2,3,4,5-tetrahydrodipicolinate + NADPH + H+ (R04199, EC 1.17.1.8). Catalysed by 4-hydroxy-tetrahydrodipicolinate reductase: dapB.

Name of this pathway: Microbial metabolism in diverse environments - Methanospirillum stamsii
KEGG pathway mstm01120
Class: Pathway map
